Path2Models BMID000000142028: Cyanoamino acid metabolism
Organism: Escherichia coli O157:H7 (strain TW14359 / EHEC)
10 reactions and 8 genes.
The model assigns no subsystems; reactions are grouped by the KEGG pathway of their KEGG reaction, so a group may be only a fragment of its pathway. Arrows are two-way because the pipeline did not curate directions.

1. 5,10-Methylenetetrahydrofolate:glycine hydroxymethyltransferase, EC 2.1.2.1
   (6R)-5,10-methylenetetrahydrofolate + H2O + glycine <=> L-serine + (6S)-5,6,7,8-tetrahydrofolate  (intracellular)
   Genes: ECSP_3495 or ECSP_3872
   KEGG R00945

2. (5-Glutamyl)-peptide:amino-acid 5-glutamyltransferase, EC 2.3.2.2
   H2O + gamma-Glutamyl-beta-cyanoalanine <=> H(+) + 3-cyano-L-alaninate + L-glutamate  (intracellular)
   Genes: ECSP_4399
   KEGG R03970

3. gamma-Glutamyl-beta-aminopropiononitrile amidohydrolase, EC 2.3.2.2
   H2O + gamma-glutamyl-beta-aminopropiononitrile <=> β-aminopropionitrile + L-glutamate  (intracellular)
   Genes: ECSP_4399
   KEGG R03971

4. RXN-5341.c, EC 3.2.1.21
   H2O + linamarin <=> beta-D-glucose + 2-hydroxy-2-methylpropanenitrile  (intracellular)
   Genes: ECSP_3004
   KEGG R10040

5. RXN-9674.c, EC 3.2.1.21
   beta-D-glucose + (2R)-2-hydroxy-2-methylbutanenitrile <=> lotaustralin + H2O  (intracellular)
   Genes: ECSP_3004
   KEGG R10039

6. RXN-9588.c, EC 3.2.1.-, 3.2.1.21
   H2O + dhurrin <=> beta-D-glucose + (S)-4-hydroxymandelonitrile  (intracellular)
   Genes: ECSP_3004
   KEGG R10035

7. amygdalin beta-glucosidase, EC 3.2.1.117, 3.2.1.21
   H2O + (R)-amygdalin <=> (R)-prunasin + D-glucopyranose  (intracellular)
   Genes: ECSP_3004
   KEGG R02985

8. (R)-Prunasin beta-D-glucohydrolase, EC 3.2.1.118, 3.2.1.21
   H2O + (R)-prunasin <=> mandelonitrile + D-glucopyranose  (intracellular)
   Genes: ECSP_3004
   KEGG R02558

9. L-aspartate:ammonia ligase (AMP-forming), EC 6.3.1.1, 6.3.5.4
   H(+) + diphosphate(3-) + AMP + L-asparagine zwitterion <=> NH4(+) + ATP + L-aspartate(1-)  (intracellular)
   Genes: ECSP_4794 or ECSP_0721 or ECSP_2336 or ECSP_3928
   KEGG R00483

10. L-Asparagine amidohydrolase, EC 3.5.1.1, 3.5.1.38, 3.5.5.4
   NH4(+) + L-aspartate(1-) <=> L-asparagine zwitterion + H2O  (intracellular)
   Genes: ECSP_2336 or ECSP_3928 or ECSP_0721 or ECSP_4794
   KEGG R00485